C_symbiosum (DriesClose/Validation-PaRMMoSaHN): D-glucosaminate degradation
Organism: an organism or community that the file does not name
3 reactions and 5 genes.

1. 2-dehydro-3-deoxy-D-galactonate-6-phosphate D-glyceraldehyde-3-phosphate-lyase (pyruvate-forming), EC 4.1.2.55, 4.1.2.14
   2-Dehydro-3-deoxy-D-galactonate 6-phosphate <=> Pyruvate + Glyceraldehyde3-phosphate  (cytosol)
   Genes: NOEMGP_12775

2. 2-dehydro-3-deoxy-D-gluconate-6-phosphate D-glyceraldehyde-3-phosphate-lyase, EC 4.1.2.55, 4.1.2.14
   2-Keto-3-deoxy-6-phosphogluconate <=> Pyruvate + Glyceraldehyde3-phosphate  (cytosol)
   Genes: NOEMGP_12775

3. D-4-Hydroxy-2-oxoglutarate glyoxylate-lyase, EC 4.1.1.112, 4.1.1.3, 7.2.4.2
   (2R)-2-hydroxy-4-oxopentanedioate <=> Pyruvate + Glyoxalate  (cytosol)
   Genes: NOEMGP_03750 and (NOEMGP_03755 or NOEMGP_09870 or NOEMGP_18310)